A KEGG organism pathway
Organism: Arvicola amphibius (Eurasian water vole) (Eukaryotes > Animals > Mammals > Rodents)
Projected from a reference pathway through KEGG orthologs, so not all of it need apply to this organism.

Reaction sequence 1:
1. Glycerone phosphate <=> D-Glyceraldehyde 3-phosphate. D-Glyceraldehyde 3-phosphate <=> Glycerone phosphate (R01015, EC 5.3.1.1). Catalysed by triosephosphate isomerase (TIM): Tpi1 (119806899).
2. D-Glyceraldehyde 3-phosphate <=> 3-Phospho-D-glyceroyl phosphate. D-Glyceraldehyde 3-phosphate + Orthophosphate + NAD+ <=> 3-Phospho-D-glyceroyl phosphate + NADH + H+ (R01061, EC 1.2.1.12). Catalysed by glyceraldehyde 3-phosphate dehydrogenase (phosphorylating): 119800152, 119804638, 119804679, 119805300, 119805853, Gapdh (119806583), 119807293, 119807305, 119809155, 119809429, 119809687, 119812736, 119814898, 119815417, 119815493, 119816981, 119823438, 119823565, 119826241, 119826248, 119826257.
3. 3-Phospho-D-glyceroyl phosphate <=> 3-Phospho-D-glycerate. ATP + 3-Phospho-D-glycerate <=> ADP + 3-Phospho-D-glyceroyl phosphate (R01512, EC 2.7.2.3). Catalysed by phosphoglycerate kinase: Pgk1 (119804627), Pgk2 (119823982), 119827748.
4. 3-Phospho-D-glycerate <=> 2-Phospho-D-glycerate. 2-Phospho-D-glycerate <=> 3-Phospho-D-glycerate (R01518, EC 5.4.2.11). Catalysed by 2,3-bisphosphoglycerate-dependent phosphoglycerate mutase: 119816391, Pgam1 (119816427), 119822577, Pgam2 (119823112), 119827916.
5. 2-Phospho-D-glycerate <=> Phosphoenolpyruvate. 2-Phospho-D-glycerate <=> Phosphoenolpyruvate + H2O (R00658, EC 4.2.1.11). Catalysed by enolase 1/2/3: 119800015, 119800016, Eno2 (119807778), Eno3 (119811199), Eno1 (119817034); enolase 4: Eno4 (119806415).
6. Phosphoenolpyruvate => Pyruvate. ATP + Pyruvate <=> ADP + Phosphoenolpyruvate (R00200, EC 2.7.1.40). Catalysed by pyruvate kinase: Pkm (119810483), 119819773, 119823978, 119827726; pyruvate kinase isozymes R/L: Pklr (119801202).

Reaction sequence 2:
1. Ammonia => Carbamoyl phosphate. 2 ATP + Ammonia + CO2 + H2O <=> 2 ADP + Orthophosphate + Carbamoyl phosphate (R00149, EC 6.3.4.16). Catalysed by carbamoyl-phosphate synthase (ammonia): Cps1 (119820686).
2. Carbamoyl phosphate + L-Ornithine => L-Citrulline. Carbamoyl phosphate + L-Ornithine <=> Orthophosphate + L-Citrulline (R01398, EC 2.1.3.3). Catalysed by ornithine carbamoyltransferase: Otc (119805112).
3. L-Citrulline + L-Aspartate => N-(L-Arginino)succinate. ATP + L-Citrulline + L-Aspartate <=> AMP + Diphosphate + N-(L-Arginino)succinate (R01954, EC 6.3.4.5). Catalysed by argininosuccinate synthase: Ass1 (119818369).
4. N-(L-Arginino)succinate => L-Arginine + Fumarate. N-(L-Arginino)succinate <=> Fumarate + L-Arginine (R01086, EC 4.3.2.1). Catalysed by argininosuccinate lyase: Asl (119824580).
5. L-Arginine => L-Ornithine + Urea. L-Arginine + H2O <=> L-Ornithine + Urea (R00551, EC 3.5.3.1). Catalysed by arginase: Arg2 (119819015), Arg1 (119820476).

Reaction sequence 3:
1. D-Fructose 6-phosphate + D-Glyceraldehyde 3-phosphate <=> D-Erythrose 4-phosphate + D-Xylulose 5-phosphate (R01067, EC 2.2.1.1). Catalysed by transketolase: Tktl1 (119804516), Tktl2 (119813463), Tkt (119827453).
2. D-Erythrose 4-phosphate + D-Fructose 6-phosphate <=> Sedoheptulose 7-phosphate + D-Glyceraldehyde 3-phosphate. Sedoheptulose 7-phosphate + D-Glyceraldehyde 3-phosphate <=> D-Erythrose 4-phosphate + D-Fructose 6-phosphate (R08575, EC 2.2.1.2). Catalysed by transaldolase: Taldo1 (119812408).
3. Sedoheptulose 7-phosphate + D-Glyceraldehyde 3-phosphate <=> D-Ribose 5-phosphate + D-Xylulose 5-phosphate (R01641, EC 2.2.1.1). Catalysed by transketolase: Tktl1, Tktl2, Tkt.
4. D-Xylulose 5-phosphate <=> D-Ribulose 5-phosphate. D-Ribulose 5-phosphate <=> D-Xylulose 5-phosphate (R01529, EC 5.1.3.1). Catalysed by ribulose-phosphate 3-epimerase: Rpe (119820277).
5. D-Ribulose 5-phosphate <=> D-Ribose 5-phosphate. D-Ribose 5-phosphate <=> D-Ribulose 5-phosphate (R01056, EC 5.3.1.6). Catalysed by ribose 5-phosphate isomerase A: Rpia (119808118).

Reaction sequence 4:
1. Oxaloacetate + Acetyl-CoA => Citrate. Citrate + CoA <=> Acetyl-CoA + H2O + Oxaloacetate (R00351, EC 2.3.3.1). Catalysed by citrate synthase: Cs (119803313).
2. Citrate => Isocitrate. Citrate <=> cis-Aconitate + H2O (R01325, EC 4.2.1.3). Catalysed by aconitate hydratase: Aco2 (119823904), Aco1 (119826231). Then: Isocitrate <=> cis-Aconitate + H2O (R01900, EC 4.2.1.3). Catalysed by aconitate hydratase: Aco2, Aco1. Alternatively: Citrate <=> Isocitrate (R01324, EC 4.2.1.3). Catalysed by aconitate hydratase: Aco2, Aco1.
3. Isocitrate => 2-Oxoglutarate. Isocitrate + NADP+ <=> Oxalosuccinate + NADPH + H+ (R01899, EC 1.1.1.42). Catalysed by isocitrate dehydrogenase: Idh2 (119803031), Idh1 (119820534). Then: Oxalosuccinate <=> 2-Oxoglutarate + CO2 (R00268, EC 1.1.1.42). Catalysed by isocitrate dehydrogenase: Idh2, Idh1. Alternatively: Isocitrate + NADP+ <=> 2-Oxoglutarate + CO2 + NADPH + H+ (R00267, EC 1.1.1.42). Catalysed by isocitrate dehydrogenase: Idh2, Idh1. Alternatively: Isocitrate + NAD+ <=> 2-Oxoglutarate + CO2 + NADH + H+ (R00709, EC 1.1.1.41). Catalysed by isocitrate dehydrogenase (NAD+): 119802905, Idh3g (119804992), Idh3a (119810008), Idh3b (119814929).

Reaction sequence 5:
1. 3-Phospho-D-glycerate <=> 3-Phosphonooxypyruvate. 3-Phospho-D-glycerate + NAD+ <=> 3-Phosphonooxypyruvate + NADH + H+ (R01513, EC 1.1.1.95). Catalysed by D-3-phosphoglycerate dehydrogenase / 2-oxoglutarate reductase: Phgdh (119800781).
2. 3-Phosphonooxypyruvate <=> O-Phospho-L-serine. O-Phospho-L-serine + 2-Oxoglutarate <=> 3-Phosphonooxypyruvate + L-Glutamate (R04173, EC 2.6.1.52). Catalysed by phosphoserine aminotransferase: Psat1 (119812177), 119827218.
3. O-Phospho-L-serine => L-Serine. O-Phospho-L-serine + H2O <=> L-Serine + Orthophosphate (R00582, EC 3.1.3.3). Catalysed by phosphoserine phosphatase: Psph (119824655).

Reaction sequence 6:
1. L-Glutamate => L-Glutamyl 5-phosphate. ATP + L-Glutamate <=> ADP + L-Glutamyl 5-phosphate (R00239, EC 2.7.2.11). Catalysed by delta-1-pyrroline-5-carboxylate synthetase: Aldh18a1 (119813131).
2. L-Glutamyl 5-phosphate => L-Glutamate 5-semialdehyde. L-Glutamate 5-semialdehyde + Orthophosphate + NADP+ <=> L-Glutamyl 5-phosphate + NADPH + H+ (R03313, EC 1.2.1.41). Catalysed by delta-1-pyrroline-5-carboxylate synthetase: Aldh18a1.
3. L-Glutamate 5-semialdehyde => (S)-1-Pyrroline-5-carboxylate. L-Glutamate 5-semialdehyde <=> (S)-1-Pyrroline-5-carboxylate + H2O (R03314). Non-enzymatic.
4. (S)-1-Pyrroline-5-carboxylate => L-Proline. L-Proline + NADP+ <=> (S)-1-Pyrroline-5-carboxylate + NADPH + H+ (R01251, EC 1.5.1.2). Catalysed by pyrroline-5-carboxylate reductase: Pycr1 (119812323), Pycr3 (119822960), Pycr2 (119827562).

Reaction sequence 7:
1. L-Serine + L-Homocysteine => L-Cystathionine. L-Serine + L-Homocysteine <=> L-Cystathionine + H2O (R01290, EC 4.2.1.22). Catalysed by cystathionine beta-synthase: Cbs (119822586).
2. L-Cystathionine => L-Cysteine. L-Cystathionine + H2O <=> L-Cysteine + Ammonia + 2-Oxobutanoate (R01001, EC 4.4.1.1). Catalysed by cystathionine gamma-lyase: Cth (119800652).

Further reactions:
3-Methyl-2-oxobutanoic acid <=> L-Valine. L-Valine + 2-Oxoglutarate <=> 3-Methyl-2-oxobutanoic acid + L-Glutamate (R01214, EC 2.6.1.42). Catalysed by branched-chain amino acid aminotransferase: Bcat2 (119803091), 119804068, Bcat1 (119807897).
(S)-3-Methyl-2-oxopentanoic acid <=> L-Isoleucine. L-Isoleucine + 2-Oxoglutarate <=> (S)-3-Methyl-2-oxopentanoic acid + L-Glutamate (R02199, EC 2.6.1.42). Catalysed by branched-chain amino acid aminotransferase: Bcat2, 119804068, Bcat1.
L-Homocysteine => L-Methionine. 5-Methyltetrahydrofolate + L-Homocysteine <=> Tetrahydrofolate + L-Methionine (R00946, EC 2.1.1.13). Catalysed by 5-methyltetrahydrofolate--homocysteine methyltransferase: Mtr (119816745).
L-Glutamate => N-Acetyl-L-glutamate. Acetyl-CoA + L-Glutamate <=> CoA + N-Acetyl-L-glutamate (R00259, EC 2.3.1.1). Catalysed by N-acetylglutamate synthase: Nags (119812951).
L-Threonine => 2-Oxobutanoate. L-Threonine <=> 2-Oxobutanoate + Ammonia (R00996, EC 4.3.1.19). Catalysed by L-serine/L-threonine ammonia-lyase: Sds (119824618), Sdsl (119825076).
L-Methionine => S-Adenosyl-L-methionine. Orthophosphate + Diphosphate + S-Adenosyl-L-methionine <=> ATP + L-Methionine + H2O (R00177, EC 2.5.1.6). Catalysed by S-adenosylmethionine synthetase: Mat2a (119806381), Mat2b (119813432), Mat1a (119827966).
N-Acetylornithine => L-Ornithine. N-Acetylornithine + H2O <=> Acetate + L-Ornithine (R00669, EC 3.5.1.14). Catalysed by aminoacylase: 119809889.
D-Fructose 6-phosphate <=> D-Fructose 1,6-bisphosphate. ATP + D-Fructose 6-phosphate <=> ADP + D-Fructose 1,6-bisphosphate (R00756, EC 2.7.1.11). Catalysed by 6-phosphofructokinase 1: Pfkp (119816493), Pfkm (119822448), Pfkl (119822796).
D-Fructose 1,6-bisphosphate <=> D-Glyceraldehyde 3-phosphate. D-Fructose 1,6-bisphosphate <=> Glycerone phosphate + D-Glyceraldehyde 3-phosphate (R01068, EC 4.1.2.13). Catalysed by fructose-bisphosphate aldolase, class I: 119805102, Aldoc (119812567), Aldoa (119813348), Aldob (119826851).
Phenylpyruvate => L-Phenylalanine. L-Phenylalanine + 2-Oxoglutarate <=> Phenylpyruvate + L-Glutamate (R00694, EC 2.6.1.1). Catalysed by aspartate aminotransferase, cytoplasmic: Got1 (119807783), Got1l1 (119813750); aspartate aminotransferase, mitochondrial: Got2 (119801838).
3-(4-Hydroxyphenyl)pyruvate => L-Tyrosine. L-Tyrosine + 2-Oxoglutarate <=> 3-(4-Hydroxyphenyl)pyruvate + L-Glutamate (R00734, EC 2.6.1.1). Catalysed by aspartate aminotransferase, cytoplasmic: Got1, Got1l1; aspartate aminotransferase, mitochondrial: Got2.
D-Ribose 5-phosphate => 5-Phospho-alpha-D-ribose 1-diphosphate. ATP + D-Ribose 5-phosphate <=> AMP + 5-Phospho-alpha-D-ribose 1-diphosphate (R01049, EC 2.7.6.1). Catalysed by ribose-phosphate pyrophosphokinase: Prps2 (119804677), Prps1 (119804744), 119816159, Prps1l1 (119819370).
Pyruvate => Oxaloacetate. ATP + Pyruvate + HCO3- <=> ADP + Orthophosphate + Oxaloacetate (R00344, EC 6.4.1.1). Catalysed by pyruvate carboxylase: Pc (119817287).
L-Aspartate <=> Oxaloacetate. L-Aspartate + 2-Oxoglutarate <=> Oxaloacetate + L-Glutamate (R00355, EC 2.6.1.1). Catalysed by aspartate aminotransferase, cytoplasmic: Got1, Got1l1; aspartate aminotransferase, mitochondrial: Got2.
L-Aspartate => L-Asparagine. ATP + L-Aspartate + L-Glutamine + H2O <=> AMP + Diphosphate + L-Asparagine + L-Glutamate (R00578, EC 6.3.5.4). Catalysed by asparagine synthase (glutamine-hydrolysing): Asns (119807600).
L-Glutamate => L-Glutamine. ATP + L-Glutamate + Ammonia <=> ADP + Orthophosphate + L-Glutamine (R00253, EC 6.3.1.2). Catalysed by glutamine synthetase: 119810096.
L-Threonine <=> Glycine. L-Threonine <=> Glycine + Acetaldehyde (R00751, EC 4.1.2.48). Catalysed by threonine aldolase: 119811053.
Glycine <=> L-Serine. 5,10-Methylenetetrahydrofolate + Glycine + H2O <=> Tetrahydrofolate + L-Serine (R00945, EC 2.1.2.1). Catalysed by glycine hydroxymethyltransferase: Shmt2 (119803342), Shmt1 (119811096).
L-Serine => Pyruvate. L-Serine <=> Pyruvate + Ammonia (R00220, EC 4.3.1.17, 4.3.1.19). Catalysed by L-serine/L-threonine ammonia-lyase: Sds, Sdsl.
2-Oxoglutarate <=> L-Glutamate. L-Alanine + 2-Oxoglutarate <=> Pyruvate + L-Glutamate (R00258, EC 2.6.1.2). Catalysed by alanine transaminase: Gpt2 (119802198), Gpt (119822296).
(S)-1-Pyrroline-5-carboxylate => L-Proline. L-Proline + NAD+ <=> (S)-1-Pyrroline-5-carboxylate + NADH + H+ (R01248, EC 1.5.1.2). Catalysed by pyrroline-5-carboxylate reductase: Pycr1, Pycr3, Pycr2.
L-Phenylalanine => L-Tyrosine. Tetrahydrobiopterin + L-Phenylalanine + Oxygen <=> Dihydrobiopterin + L-Tyrosine + H2O (R01795, EC 1.14.16.1). Catalysed by phenylalanine-4-hydroxylase: Pah (119803727).
L-Leucine <=> 4-Methyl-2-oxopentanoate. L-Leucine + 2-Oxoglutarate <=> 4-Methyl-2-oxopentanoate + L-Glutamate (R01090, EC 2.6.1.42). Catalysed by branched-chain amino acid aminotransferase: Bcat2, 119804068, Bcat1.

Name of this pathway: Biosynthesis of amino acids - Arvicola amphibius (Eurasian water vole)
KEGG pathway aamp01230
Class: Pathway map

This map presents a modular architecture of the biosynthesis pathways of twenty amino acids, which may be viewed as consisting of the core part and its extensions. The core part is the KEGG module for conversion of three-carbon compounds from glyceraldehyde-3P to pyruvate, together with the pathways around serine and glycine. This KEGG module is the most conserved one in the KEGG MODULE database and is found in almost all the completely sequenced genomes. The extensions are the pathways containing the reaction modules RM001, RM033, RM032, and RM002 for biosynthesis of branched-chain amino acids (left) and basic amino acids (bottom), and the pathways for biosynthesis of histidine and aromatic amino acids (top right). It is interesting to note that the so-called essential amino acids that cannot be synthesized in human and other organisms generally appear in these extensions. Furthermore, the bottom extension of basic amino acids appears to be most divergent containing multiple pathways for lysine biosynthesis and multiple gene sets for arginine biosynthesis.

Modules complete in this genome:
Serine biosynthesis, glycerate-3P => serine (M00020)
Urea cycle (M00029)
Cysteine biosynthesis, homocysteine + serine => cysteine (M00338)
Citrate cycle, first carbon oxidation, oxaloacetate => 2-oxoglutarate (M00010)
Glycolysis, core module involving three-carbon compounds (M00002)
PRPP biosynthesis, ribose-5P => PRPP (M00005)
Pentose phosphate pathway, non-oxidative phase, fructose-6P => ribose-5P (M00007)
Proline biosynthesis, glutamate => proline (M00015)
Arginine biosynthesis, ornithine => arginine (M00844)
